One subsystem of Lactobacillus paracasei subsp. paracasei Lpp123 (Tjmoutinho/Lactobacillus), a genome-scale metabolic model of Lacticaseibacillus paracasei subsp. paracasei Lpp123: 12 reactions and 4 genes.
The model file names no subsystems; reactions are grouped by the subsystem or pathway that their identifiers have in BiGG, VMH, KEGG or MetaCyc, so a group may be only a fragment of its pathway.

reaction | equation | compartment | EC | gene rule | PMID
2-methylpropanoyl-CoA:enzyme N6-(dihydrolipoyl)lysine S-(2-methylpropanoyl)transferase | Dihydrolipoamide + Isobutyryl-CoA <-> CoA + S-(2-Methylpropionyl)-dihydrolipoamide | cytosol | 2.3.1.168 | 1256201_._3_._peg_._813 | -
rxn07431 | Lipoamide + 2-Methyl-1-hydroxypropyl-TPP <-> TPP + S-(2-Methylpropionyl)-dihydrolipoamide | cytosol | 1.2.4.4 | 1256201_._3_._peg_._1419 and 1256201_._3_._peg_._888 | -
rxn07434 | TPP + H+ + 3MOP -> CO2 + 2-Methyl-1-hydroxybutyl-TPP | cytosol | 1.2.4.4 | 1256201_._3_._peg_._1419 and 1256201_._3_._peg_._888 | -
rxn07435 | Lipoamide + 2-Methyl-1-hydroxybutyl-TPP <-> TPP + S-(2-Methylbutanoyl)-dihydrolipoamide-E | cytosol | 1.2.4.4 | 1256201_._3_._peg_._1419 and 1256201_._3_._peg_._888 | -
rxn07433 | Lipoamide + 3-Methyl-1-hydroxybutyl-TPP <-> TPP + S-(3-Methylbutanoyl)-dihydrolipoamide-E | cytosol | 1.2.4.4 | 1256201_._3_._peg_._1419 and 1256201_._3_._peg_._888 | -
rxn07430 | TPP + H+ + 3-Methyl-2-oxobutanoate -> CO2 + 2-Methyl-1-hydroxypropyl-TPP | cytosol | 1.2.4.4 | 1256201_._3_._peg_._1419 and 1256201_._3_._peg_._888 | -
rxn07432 | TPP + H+ + 4MOP -> CO2 + 3-Methyl-1-hydroxybutyl-TPP | cytosol | 1.2.4.4 | 1256201_._3_._peg_._1419 and 1256201_._3_._peg_._888 | -
3-methylbutanoyl-CoA:enzyme N6-(dihydrolipoyl)lysine S-(3-methylbutanoyl)transferase | Dihydrolipoamide + Isovaleryl-CoA <-> CoA + S-(3-Methylbutanoyl)-dihydrolipoamide-E | cytosol | 2.3.1.168 | 1256201_._3_._peg_._813 | -
(S)-2-methylbutanoyl-CoA:enzyme N6-(dihydrolipoyl)lysine S-(2-methylbutanoyl)transferase | Dihydrolipoamide + 2-Methylbutyryl-CoA <-> CoA + S-(2-Methylbutanoyl)-dihydrolipoamide-E | cytosol | 2.3.1.168 | 1256201_._3_._peg_._813 | -
L-Isoleucine:2-oxoglutarate aminotransferase | 2-Oxoglutarate + L-Isoleucine <-> L-Glutamate + 3MOP | cytosol | 2.6.1.42 | 1256201_._3_._peg_._943 | -
L-Valine:2-oxoglutarate aminotransferase | 2-Oxoglutarate + L-Valine <-> L-Glutamate + 3-Methyl-2-oxobutanoate | cytosol | 2.6.1.42, 2.6.1.6 | 1256201_._3_._peg_._943 | -
L-Leucine:2-oxoglutarate aminotransferase | 2-Oxoglutarate + L-Leucine <-> L-Glutamate + 4MOP | cytosol | 2.6.1.42, 2.6.1.6, 2.6.1.67 | 1256201_._3_._peg_._943 | -

Subsystem: Valine, leucine and isoleucine degradation